1305734.0 (lanl/friendlyNets): D-Glutamine and D-glutamate metabolism
Organism: Polaromonas sp. EUR3 1.2.1
3 reactions and 4 genes.
The model file names no subsystems; reactions are grouped by the subsystem or pathway that their identifiers have in BiGG, VMH, KEGG or MetaCyc, so a group may be only a fragment of its pathway.

1. UDP-N-acetylmuramate:L-alanine ligase (ADP-forming) (rxn02286_c0), EC 6.3.2.8
   ATP + L-Alanine + UDP-MurNAc → UDP-N-acetylmuramoyl-L-alanine + ADP + Phosphate + H+  (cytosol)
   Genes: MCZ8256994.1

2. UDP-N-acetylmuramoyl-L-alanine:D-glutamate ligase(ADP-forming) (rxn02008_c0), EC 6.3.2.9
   ATP + D-Glutamate + UDP-N-acetylmuramoyl-L-alanine → ADP + Phosphate + H+ + UDP-N-acetylmuramoyl-L-alanyl-D-glutamate  (cytosol)
   Genes: MCZ8256766.1

3. glutamate racemase (rxn00193_c0), EC 5.1.1.3
   L-Glutamate ⇌ D-Glutamate  (cytosol)
   Genes: MCZ8257424.1 or MCZ8254975.1